# Cardiolipin Biosynthesis CL(10:0/14:0/i-16:0/20:0) (SMP0177710, PW179402)

Organism: Homo sapiens
Category: Metabolic

## Description
Cardiolipin (CL) is an important component of the inner mitochondrial membrane where it constitutes about 20% of the total lipid composition. It is essential for the optimal function of numerous enzymes that are involved in mitochondrial energy metabolism (Wikipedia). Cardiolipin biosynthesis occurs mainly in the mitochondria, but there also exists an alternative synthesis route for CDP-diacylglycerol that takes place in the endoplasmic reticulum. This second route may supplement this pathway. All membrane-localized enzymes are coloured dark green in the image. First, dihydroxyacetone phosphate (or glycerone phosphate) from glycolysis is used by the cytosolic enzyme glycerol-3-phosphate dehydrogenase [NAD(+)] to synthesize sn-glycerol 3-phosphate. Second, the mitochondrial outer membrane enzyme glycerol-3-phosphate acyltransferase esterifies an acyl-group to the sn-1 position of sn-glycerol 3-phosphate to form 1-acyl-sn-glycerol 3-phosphate (lysophosphatidic acid or LPA). Third, the enzyme 1-acyl-sn-glycerol-3-phosphate acyltransferase converts LPA into phosphatidic acid (PA or 1,2-diacyl-sn-glycerol 3-phosphate) by esterifying an acyl-group to the sn-2 position of the glycerol backbone. PA is then transferred to the inner mitochondrial membrane to continue cardiolipin synthesis. Fourth, magnesium-dependent phosphatidate cytidylyltransferase catalyzes the conversion of PA into CDP-diacylglycerol. Fifth, CDP-diacylglycerol--glycerol-3-phosphate 3-phosphatidyltransferase synthesizes phosphatidylglycerophosphate (PGP). Sixth, phosphatidylglycerophosphatase and protein-tyrosine phosphatase dephosphorylates PGP to form phosphatidylglycerol (PG). Last, cardiolipin synthase catalyzes the synthesis of cardiolipin by transferring a phosphatidyl group from a second CDP-diacylglycerol to PG. It requires a divalent metal cation cofactor.

## References
PMID 16678169, PMID 21173190, PMID 22409430, PMID 16460752, PMID 24549054, PMID 7772607, PMID 14702039, PMID 17974005